Methionine and cysteine metabolism in Streptococcus pneumoniae GA44288
Subsystem of AGORA2 Streptococcus pneumoniae GA44288, a genome-scale metabolic model of Streptococcus pneumoniae GA44288, version 2.01. It holds 17 reactions and 20 genes.

1. S-adenosylhomocysteine nucleosidase reversible, EC 3.2.2.9
   S-Adenosyl-L-homocysteine + H2O ⇌ Adenine + S-Ribosyl-L-homocysteine  (cytosol)
   Genes: SPAR81_RS07980 and SPAR81_RS07980

2. S-ribosylhomocysteine cleavage enzyme, EC 4.4.1.21
   S-Ribosyl-L-homocysteine → 4,5-dihydroxy-2,3-pentanedione + L-homocysteine  (cytosol)
   Genes: SPAR81_RS04820

3. Cystathionine Beta-Synthase, EC 4.2.1.22
   L-homocysteine + L-serine → L-cystathionine + H2O  (cytosol)
   Genes: 760822.3.2127_5.peg

4. cystathionine b-lyase, EC 4.4.1.8
   L-cystathionine + H2O → L-homocysteine + Ammonium + Pyruvate  (cytosol)
   Genes: 760822.3.646_18.peg

5. 5 methyltetrahydropteroyltriglutamate homocysteine S methyltransferase, EC 2.1.1.14
   5 Methyltetrahydropteroyltri L glutamate + L-homocysteine → L-methionine + Tetrahydropteroyltri L glutamate  (cytosol)
   Genes: 760822.3.562_18.peg or 760822.3.563_18.peg

6. Methionine Adenosyltransferase, EC 2.5.1.6
   ATP + H2O + L-methionine → S-Adenosyl-L-methionine + phosphate + Diphosphate  (cytosol)
   Genes: SPAR81_RS06655

7. L-methionine-S-oxide reductase, reversible, EC 1.8.4.13, 1.8.4.14
   L-Methionine Sulfoxide + Reduced thioredoxin ⇌ H2O + L-methionine + Oxidized thioredoxin  (cytosol)
   Genes: SPAR81_RS09395 or SPAR81_RS06205

8. cysteine synthase (Thiosulfate), EC 2.5.1.47
   O-Acetyl-L-serine + Reduced thioredoxin + thiosulfate(2-) ⇌ Acetate + L-cysteine + H+ + Sulfite + Oxidized thioredoxin  (cytosol)
   Genes: SPAR81_RS13565

9. Cysteine Desulfhydrase, EC 4.4.1.1
   L-cysteine + H2O → Hydrogen sulfide + Ammonium + Pyruvate  (cytosol)
   Genes: SPAR81_RS06270

10. O-acetylhomoserine (thiol)-lyase, EC 2.5.1.49
   O-Acetyl-L-homoserine + Hydrogen sulfide → Acetate + H+ + L-homocysteine  (cytosol)
   Genes: 760822.3.1203.peg or 760822.3.1204.peg

11. cysteine synthase, EC 2.5.1.47
   O-Acetyl-L-serine + Hydrogen sulfide → Acetate + L-cysteine + H+  (cytosol)
   Genes: 760822.3.2127_5.peg

12. O-Acetyl-L-homoserine succinate-lyase (adding cysteine), EC 2.5.1.48
   O-Acetyl-L-homoserine + L-cysteine → Acetate + L-cystathionine + H+  (cytosol)
   Genes: 760822.3.1413.peg

13. O-succinylhomoserine lyase reversible, EC 4.2.99.9
   L-cysteine + O-Succinyl-L-homoserine ⇌ L-cystathionine + H+ + Succinate  (cytosol)
   Genes: SPAR81_RS09950

14. O-succinylhomoserine lyase (elimination), reversible, EC 4.2.99.9
   H2O + O-Succinyl-L-homoserine ⇌ 2-Oxobutanoate + H+ + Ammonium + Succinate  (cytosol)
   Genes: SPAR81_RS09950

15. homoserine O-succinyltransferase, EC 2.3.1.46
   L-homoserine + Succinyl-CoA → CoA + O-Succinyl-L-homoserine  (cytosol)
   Genes: 760822.3.1467.peg

16. Serine acetyltransferase (EC 2.3.1.30)
   Acetyl-CoA + L-serine → O-Acetyl-L-serine + CoA  (cytosol)
   Genes: 760822.3.2004_3.peg or 760822.3.566_1.peg

17. L-Serine Ammonia-Lyase Ec:4.3.1.17
   L-serine → Ammonium + Pyruvate  (cytosol)
   Genes: SPAR81_RS03735 and SPAR81_RS03730